One subsystem of AGORA2 Streptococcus agalactiae FSL S3 603, a genome-scale metabolic model of Streptococcus agalactiae FSL S3 603, version 2.01: 9 reactions and 17 genes.

- 2-Hydroxybutyrate + NAD+ ⇌ 2-Oxobutanoate + H+ + NADH in the cytosol. 2-Hydroxybutyrate:NAD+ Oxidoreductase (EC 1.1.1.27), encoded by SAG0030_RS114260 or WP_000127488.1 or SAG0030_RS120625 or WP_000197053.1. Rhea 36374; KEGG R01000; MetaNetX MNXR94796.
- 2-Oxobutanoate + CoA → Formate + Propanoyl-CoA in the cytosol. 2-Oxobutanoate formate lyase (EC 2.3.1.54), encoded by SAG0030_RS117735 or SAG0030_RS118750. MetaNetX MNXR3938.
- phosphate + Propanoyl-CoA → CoA + Propanoyl phosphate in the cytosol. Phosphate acetyltransferase (EC 2.3.1.8), encoded by SAG0030_RS121680 or WP_032455489.1. MetaNetX MNXR4501.
- ADP + Propanoyl phosphate ⇌ ATP + Propionate in the cytosol. Propionate kinase (EC 2.7.2.1), encoded by SAG0030_RS115640 or WP_000047534.1. MetaNetX MNXR4375.
- (S)-methylmalonyl-CoA(5-) + Pyruvate ⇌ Oxaloacetate + Propanoyl-CoA in the cytosol. S 2 Methyl 3 oxopropanoyl CoA pyruvate carboxyltransferase, encoded by WP_001016473.1 or SAG0030_RS120540. MetaNetX MNXR84576.
- Malonyl-CoA + Pyruvate ⇌ Acetyl-CoA + Oxaloacetate in the cytosol. Malonyl CoA pyruvate carboxytransferase, encoded by SAG0030_RS120540 or WP_001016473.1. MetaNetX MNXR14578.
- Acetoacetate + ATP + CoA → Acetoacetyl-CoA + AMP + Diphosphate in the cytosol. Acetoacetyl Coenzyme A:Acetate Coa-Transferase (EC 6.2.1.16), encoded by (WP_000894041.1 or SAG0030_RS121415) and unknown gene. Rhea 16120; KEGG R01357; MetaNetX MNXR95136.
- ATP + H+ + Isobutyrate, 2-Methylpropanoate ⇌ 2-Methylpropanoyl phosphate + ADP in the cytosol. ATP:branched-chain-fatty-acid 1-phosphotransferase, encoded by WP_000869692.1.
- CoA + 3-oxopropanoate + NADP+ ⇌ H+ + Malonyl-CoA + NADPH in the cytosol. 3-Oxopropanoate:NADP+ oxidoreductase (decarboxylating, CoA-acetylating), encoded by SAG0030_RS120505 or WP_000542446.1. MetaNetX MNXR8994.

Genes: SAG0030_RS114260, WP_000127488.1, SAG0030_RS120625, WP_000197053.1, WP_000894041.1, SAG0030_RS121415, WP_000869692.1, SAG0030_RS120540, WP_001016473.1, SAG0030_RS120505, WP_000542446.1, SAG0030_RS117735, SAG0030_RS118750, SAG0030_RS115640, WP_000047534.1, SAG0030_RS121680, WP_032455489.1

Subsystem: Propanoate metabolism